A KEGG organism pathway
Organism: Bordetella bronchiseptica MO149 (Prokaryotes > Bacteria > Betaproteobacteria > Bordetella)
Genes are placed on KEGG's reference pathway by orthology. The organism may not use every step.

[Reaction sequence 1 (genes listed for only part of it)]
1. Nitrate => Nitrite. Nitrite + Acceptor + H2O <=> Nitrate + Reduced acceptor (R00798, EC 1.7.99.-). Catalysed by nitrate reductase (cytochrome): napA (BN115_2344); nitrate reductase (cytochrome), electron transfer subunit: napB (BN115_2343). Alternatively: 2 Ferrocytochrome + Nitrate <=> 2 Ferricytochrome + Nitrite + H2O (R03071, EC 1.9.6.1). Catalysed by nitrate reductase (cytochrome): napA.
2. Nitrite => Ammonia. Reaction R00787 or R05712. No gene is listed for this step.

This pathway is Nitrogen cycle - Bordetella bronchiseptica MO149.
KEGG pathway bbm01310
Class: Pathway map
